Cardiolipin Biosynthesis CL(i-14:0/18:0/20:0/25:0) (SMP0240237, PW241987)

Organism: Homo sapiens
Category: Metabolite Pathway / Metabolic

Summary
Cardiolipin (CL) is an important component of the inner mitochondrial membrane where it constitutes about 20% of the total lipid composition. It is essential for the optimal function of numerous enzymes that are involved in mitochondrial energy metabolism (Wikipedia). Cardiolipin biosynthesis occurs mainly in the mitochondria, but there also exists an alternative synthesis route for CDP-diacylglycerol that takes place in the endoplasmic reticulum. This second route may supplement this pathway. All membrane-localized enzymes are coloured dark green in the image. First, dihydroxyacetone phosphate (or glycerone phosphate) from glycolysis is used by the cytosolic enzyme glycerol-3-phosphate dehydrogenase [NAD(+)] to synthesize sn-glycerol 3-phosphate. Second, the mitochondrial outer membrane enzyme glycerol-3-phosphate acyltransferase esterifies an acyl-group to the sn-1 position of sn-glycerol 3-phosphate to form 1-acyl-sn-glycerol 3-phosphate (lysophosphatidic acid or LPA). Third, the enzyme 1-acyl-sn-glycerol-3-phosphate acyltransferase converts LPA into phosphatidic acid (PA or 1,2-diacyl-sn-glycerol 3-phosphate) by esterifying an acyl-group to the sn-2 position of the glycerol backbone. PA is then transferred to the inner mitochondrial membrane to continue cardiolipin synthesis. Fourth, magnesium-dependent phosphatidate cytidylyltransferase catalyzes the conversion of PA into CDP-diacylglycerol. Fifth, CDP-diacylglycerol--glycerol-3-phosphate 3-phosphatidyltransferase synthesizes phosphatidylglycerophosphate (PGP). Sixth, phosphatidylglycerophosphatase and protein-tyrosine phosphatase dephosphorylates PGP to form phosphatidylglycerol (PG). Last, cardiolipin synthase catalyzes the synthesis of cardiolipin by transferring a phosphatidyl group from a second CDP-diacylglycerol to PG. It requires a divalent metal cation cofactor.

Proteins
Glycerol-3-phosphate dehydrogenase [NAD(+)], cytoplasmic (GPD1, P21695); 1-Acyl-sn-glycerol-3-phosphate acyltransferase epsilon (AGPAT5, Q9NUQ2); Phosphatidate cytidylyltransferase 2 (CDS2, O95674); CDP-diacylglycerol--glycerol-3-phosphate 3-phosphatidyltransferase, mitochondrial (PGS1, Q32NB8); Phosphatidylglycerophosphatase and protein-tyrosine phosphatase 1 (PTPMT1, Q8WUK0); Cardiolipin synthase (CRLS1, Q9UJA2); Glycerol-3-phosphate acyltransferase

Genes in the diagram
GPAM

Metabolites
CDP-DG(20:0/25:0); Coenzyme A; Cytidine monophosphate; Cytidine triphosphate; Dihydroxyacetone phosphate; Glycerol 3-phosphate; Hydrogen Ion; Isotetradecanoyl-CoA; LysoPA(i-14:0/0:0); NAD; NADH; PG(16:0/16:0); Phosphate; Pyrophosphate; Stearoyl-CoA; Water

Reactions among these elements
1. Dihydroxyacetone phosphate + NADH => Glycerol 3-phosphate + NAD; catalysed by Glycerol-3-phosphate dehydrogenase [NAD(+)], cytoplasmic (GPD1)
2. Isotetradecanoyl-CoA + Glycerol 3-phosphate => Coenzyme A + LysoPA(i-14:0/0:0); catalysed by Glycerol-3-phosphate acyltransferase (GPAM)

References
PMID 16678169, PMID 21173190, PMID 22409430, PMID 16460752, PMID 24549054, PMID 7772607, PMID 14702039, PMID 17974005